EMBL GEMs Fusobacterium nucleatum subsp nucleatum ATCC 25586: Glycerophospholipid metabolism
Organism: Fusobacterium nucleatum subsp nucleatum ATCC 25586
128 reactions and 14 genes.
The model file names no subsystems; reactions are grouped by the subsystem or pathway that their identifiers have in BiGG, VMH, KEGG or MetaCyc, so a group may be only a fragment of its pathway.

1. 2-acyl-glycerophospho-ethanolamine acyltransferase (n-C16:0), EC 2.3.1.40
   2-Acyl-sn-glycero-3-phosphoethanolamine (n-C16:0) + ATP + Hexadecanoate (n-C16:0) → AMP + Phosphatidylethanolamine (dihexadecanoyl, n-C16:0) + Diphosphate  (cytosol)
   Genes: NP_603764.1

2. 2-acyl-glycerophospho-ethanolamine acyltransferase (n-C18:0), EC 2.3.1.40
   2-Acyl-sn-glycero-3-phosphoethanolamine (n-C18:0) + ATP + Octadecanoate (n-C18:0) → AMP + Phosphatidylethanolamine (dioctadecanoyl, n-C18:0) + Diphosphate  (cytosol)
   Genes: NP_603764.1

3. 2-acyl-glycerophospho-glycerol acyltransferase (n-C16:0)
   2-Acyl-sn-glycero-3-phosphoglycerol (n-C16:0) + ATP + Hexadecanoate (n-C16:0) → AMP + Phosphatidylglycerol (dihexadecanoyl, n-C16:0) + Diphosphate  (cytosol)
   Genes: NP_603764.1

4. Acyl-(acyl carrier protein):phosphate acyltransferase (C12:0)
   Dodecanoyl-ACP (n-C12:0ACP) + H+ + Phosphate → Acyl carrier protein + Dodecanoly-phosphate (n-C12:0)  (cytosol)
   Genes: NP_603054.1

5. Acyl-phosphate:glycerol-3-phosphate acyltransferase (C12:0)
   Dodecanoly-phosphate (n-C12:0) + Glycerol 3-phosphate → 1-dodecanoyl-sn-glycerol 3-phosphate + H+ + Phosphate  (cytosol)
   Genes: NP_603434.1

6. 1-tetradecanoyl-sn-glycerol 3-phosphate O-acyltransferase (n-C12:0), EC 2.3.1.51
   1-dodecanoyl-sn-glycerol 3-phosphate + Dodecanoyl-ACP (n-C12:0ACP) → Acyl carrier protein + 1,2-didodecanoyl-sn-glycerol 3-phosphate  (cytosol)

7. CDP-diacylglycerol synthetase (n-C12:0), EC 2.7.7.41
   CTP + H+ + 1,2-didodecanoyl-sn-glycerol 3-phosphate → CDP-1,2-didodecanoylglycerol + Diphosphate  (cytosol)
   Genes: NP_603908.1 or NP_604205.1

8. Phosphatidylglycerol synthase (n-C12:0), EC 2.7.8.5
   CDP-1,2-didodecanoylglycerol + Glycerol 3-phosphate → CMP + H+ + Phosphatidylglycerophosphate (didodecanoyl, n-C12:0)  (cytosol)
   Genes: NP_602525.1

9. Phosphatidylglycerol phosphate phosphatase (n-C14:0), EC 3.1.3.27
   H2O + Phosphatidylglycerophosphate (didodecanoyl, n-C12:0) → Phosphatidylglycerol (didodecanoyl, n-C12:0) + Phosphate  (cytosol)
   Genes: NP_602730.1

10. Phosphatidylserine syntase (n-C12:0), EC 2.7.8.8
   CDP-1,2-didodecanoylglycerol + L-Serine → CMP + H+ + Phosphatidylserine (didodecanoyl, n-C12:0)  (cytosol)
   Genes: NP_603888.1

11. Phosphatidylserine decarboxylase (n-C12:0), EC 4.1.1.65
   H+ + Phosphatidylserine (didodecanoyl, n-C12:0) → CO2 + Phosphatidylethanolamine (didodecanoyl, n-C12:0)  (cytosol)
   Genes: NP_603252.1

12. Acyl-(acyl carrier protein):phosphate acyltransferase (C14:0)
   H+ + Myristoyl-ACP (n-C14:0ACP) + Phosphate → Acyl carrier protein + Tetradecanoyl-phosphate (n-C14:0)  (cytosol)
   Genes: NP_603054.1

13. Acyl-phosphate:glycerol-3-phosphate acyltransferase (C14:0)
   Glycerol 3-phosphate + Tetradecanoyl-phosphate (n-C14:0) → 1-tetradecanoyl-sn-glycerol 3-phosphate + H+ + Phosphate  (cytosol)
   Genes: NP_603434.1

14. 1-tetradecanoyl-sn-glycerol 3-phosphate O-acyltransferase (n-C14:0), EC 2.3.1.51
   1-tetradecanoyl-sn-glycerol 3-phosphate + Myristoyl-ACP (n-C14:0ACP) → Acyl carrier protein + 1,2-ditetradecanoyl-sn-glycerol 3-phosphate  (cytosol)

15. CDP-diacylglycerol synthetase (n-C14:0), EC 2.7.7.41
   CTP + H+ + 1,2-ditetradecanoyl-sn-glycerol 3-phosphate → CDP-1,2-ditetradecanoylglycerol + Diphosphate  (cytosol)
   Genes: NP_603908.1 or NP_604205.1

16. Phosphatidylglycerol synthase (n-C14:0)
   CDP-1,2-ditetradecanoylglycerol + Glycerol 3-phosphate → CMP + H+ + Phosphatidylglycerophosphate (ditetradecanoyl, n-C14:0)  (cytosol)
   Genes: NP_602525.1

17. Phosphatidylglycerol phosphate phosphatase (n-C14:0)
   H2O + Phosphatidylglycerophosphate (ditetradecanoyl, n-C14:0) → Phosphatidylglycerol (ditetradecanoyl, n-C14:0) + Phosphate  (cytosol)
   Genes: NP_602730.1

18. Phosphatidylserine syntase (n-C14:0)
   CDP-1,2-ditetradecanoylglycerol + L-Serine → CMP + H+ + Phosphatidylserine (ditetradecanoyl, n-C14:0)  (cytosol)
   Genes: NP_603888.1

19. Phosphatidylserine decarboxylase (n-C14:0)
   H+ + Phosphatidylserine (ditetradecanoyl, n-C14:0) → CO2 + Phosphatidylethanolamine (ditetradecanoyl, n-C14:0)  (cytosol)
   Genes: NP_603252.1

20. Acyl-(acyl carrier protein):phosphate acyltransferase (C14:1)
   H+ + Phosphate + Cis-tetradec-7-enoyl-[acyl-carrier protein] (n-C14:1) → Acyl carrier protein + Tetradecanoyl-phosphate (n-C14:1)  (cytosol)
   Genes: NP_603054.1

21. Acyl-phosphate:glycerol-3-phosphate acyltransferase (C14:1)
   Glycerol 3-phosphate + Tetradecanoyl-phosphate (n-C14:1) → 1-tetradec-7-enoyl-sn-glycerol 3-phosphate + H+ + Phosphate  (cytosol)
   Genes: NP_603434.1

22. 1-tetradec-7-enoyl-sn-glycerol 3-phosphate O-acyltransferase (n-C14:1), EC 2.3.1.51
   1-tetradec-7-enoyl-sn-glycerol 3-phosphate + Cis-tetradec-7-enoyl-[acyl-carrier protein] (n-C14:1) → Acyl carrier protein + 1,2-ditetradec-7-enoyl-sn-glycerol 3-phosphate  (cytosol)

23. CDP-diacylglycerol synthetase (n-C14:1), EC 2.7.7.41
   CTP + H+ + 1,2-ditetradec-7-enoyl-sn-glycerol 3-phosphate → CDP-1,2-ditetradec-7-enoylglycerol + Diphosphate  (cytosol)
   Genes: NP_604205.1

24. Phosphatidylglycerol synthase (n-C14:1)
   CDP-1,2-ditetradec-7-enoylglycerol + Glycerol 3-phosphate → CMP + H+ + Phosphatidylglycerophosphate (ditetradec-7-enoyl, n-C14:1)  (cytosol)

25. Phosphatidylglycerol phosphate phosphatase (n-C14:1)
   H2O + Phosphatidylglycerophosphate (ditetradec-7-enoyl, n-C14:1) → Phosphatidylglycerol (ditetradec-7-enoyl, n-C14:1) + Phosphate  (cytosol)
   Genes: NP_602730.1

26. Acyl-(acyl carrier protein):phosphate acyltransferase (C16:0)
   H+ + Palmitoyl-ACP (n-C16:0ACP) + Phosphate → Acyl carrier protein + Hexadecanoyl-phosphate (n-C16:0)  (cytosol)
   Genes: NP_603054.1

27. Acyl-phosphate:glycerol-3-phosphate acyltransferase (C16:0)
   Glycerol 3-phosphate + Hexadecanoyl-phosphate (n-C16:0) → 1-hexadecanoyl-sn-glycerol 3-phosphate + H+ + Phosphate  (cytosol)
   Genes: NP_603434.1

28. 1-hexadecanoyl-sn-glycerol 3-phosphate O-acyltransferase (n-C16:0), EC 2.3.1.51
   1-hexadecanoyl-sn-glycerol 3-phosphate + Palmitoyl-ACP (n-C16:0ACP) → Acyl carrier protein + 1,2-dihexadecanoyl-sn-glycerol 3-phosphate  (cytosol)

29. CDP-diacylglycerol synthetase (n-C16:0), EC 2.7.7.41
   CTP + H+ + 1,2-dihexadecanoyl-sn-glycerol 3-phosphate → CDP-1,2-dihexadecanoylglycerol + Diphosphate  (cytosol)
   Genes: NP_603908.1 or NP_604205.1

30. Phosphatidylglycerol synthase (n-C16:0), EC 2.7.8.5
   CDP-1,2-dihexadecanoylglycerol + Glycerol 3-phosphate → CMP + H+ + Phosphatidylglycerophosphate (dihexadecanoyl, n-C16:0)  (cytosol)
   Genes: NP_602525.1

31. Phosphatidylserine syntase (n-C16:0), EC 2.7.8.8
   CDP-1,2-dihexadecanoylglycerol + L-Serine → CMP + H+ + Phosphatidylserine (dihexadecanoyl, n-C16:0)  (cytosol)
   Genes: NP_603888.1

32. Phosphatidylserine decarboxylase (n-C16:0), EC 4.1.1.65
   H+ + Phosphatidylserine (dihexadecanoyl, n-C16:0) → CO2 + Phosphatidylethanolamine (dihexadecanoyl, n-C16:0)  (cytosol)
   Genes: NP_603252.1

33. Acyl-(acyl carrier protein):phosphate acyltransferase (C16:1)
   H+ + Cis-hexadec-9-enoyl-[acyl-carrier protein] (n-C16:1) + Phosphate → Acyl carrier protein + Hexadecanoyl-phosphate (n-C16:1)  (cytosol)
   Genes: NP_603054.1

34. Acyl-phosphate:glycerol-3-phosphate acyltransferase (C16:1)
   Glycerol 3-phosphate + Hexadecanoyl-phosphate (n-C16:1) → 1-hexadec-9-enoyl-sn-glycerol 3-phosphate + H+ + Phosphate  (cytosol)
   Genes: NP_603434.1

35. 1-hexadec-7-enoyl-sn-glycerol 3-phosphate O-acyltransferase (n-C16:1), EC 2.3.1.51
   1-hexadec-9-enoyl-sn-glycerol 3-phosphate + Cis-hexadec-9-enoyl-[acyl-carrier protein] (n-C16:1) → Acyl carrier protein + 1,2-dihexadec-9-enoyl-sn-glycerol 3-phosphate  (cytosol)

36. CDP-diacylglycerol synthetase (n-C16:1), EC 2.7.7.41
   CTP + H+ + 1,2-dihexadec-9-enoyl-sn-glycerol 3-phosphate → CDP-1,2-dihexadec-9-enoylglycerol + Diphosphate  (cytosol)
   Genes: NP_603908.1 or NP_604205.1

37. Phosphatidylglycerol synthase (n-C16:1), EC 2.7.8.5
   CDP-1,2-dihexadec-9-enoylglycerol + Glycerol 3-phosphate → CMP + H+ + Phosphatidylglycerophosphate (dihexadec-9-enoyl, n-C16:1)  (cytosol)
   Genes: NP_602525.1

38. Phosphatidylserine syntase (n-C16:1), EC 2.7.8.8
   CDP-1,2-dihexadec-9-enoylglycerol + L-Serine → CMP + H+ + Phosphatidylserine (dihexadec-9-enoyl, n-C16:1)  (cytosol)
   Genes: NP_603888.1

39. Phosphatidylserine decarboxylase (n-C16:1), EC 4.1.1.65
   H+ + Phosphatidylserine (dihexadec-9-enoyl, n-C16:1) → CO2 + Phosphatidylethanolamine (dihexadec-9enoyl, n-C16:1)  (cytosol)
   Genes: NP_603252.1

40. Acyl-(acyl carrier protein):phosphate acyltransferase (C18:0)
   H+ + Octadecanoyl-ACP (n-C18:0ACP) + Phosphate → Acyl carrier protein + Octadecanoyl-phosphate (n-C18:0)  (cytosol)
   Genes: NP_603054.1

41. Acyl-phosphate:glycerol-3-phosphate acyltransferase (C18:0)
   Glycerol 3-phosphate + Octadecanoyl-phosphate (n-C18:0) → 1-octadecanoyl-sn-glycerol 3-phosphate + H+ + Phosphate  (cytosol)
   Genes: NP_603434.1

42. 1-octadecanoyl-sn-glycerol 3-phosphate O-acyltransferase (n-C18:0), EC 2.3.1.51
   1-octadecanoyl-sn-glycerol 3-phosphate + Octadecanoyl-ACP (n-C18:0ACP) → Acyl carrier protein + 1,2-dioctadecanoyl-sn-glycerol 3-phosphate  (cytosol)

43. CDP-diacylglycerol synthetase (n-C18:0), EC 2.7.7.41
   CTP + H+ + 1,2-dioctadecanoyl-sn-glycerol 3-phosphate → CDP-1,2-dioctadecanoylglycerol + Diphosphate  (cytosol)
   Genes: NP_603908.1 or NP_604205.1

44. Phosphatidylglycerol synthase (n-C18:0), EC 2.7.8.5
   CDP-1,2-dioctadecanoylglycerol + Glycerol 3-phosphate → CMP + H+ + Phosphatidylglycerophosphate (dioctadecanoyl, n-C18:0)  (cytosol)
   Genes: NP_602525.1

45. Phosphatidylglycerol phosphate phosphatase (n-C18:0), EC 3.1.3.27
   H2O + Phosphatidylglycerophosphate (dioctadecanoyl, n-C18:0) → Phosphatidylglycerol (dioctadecanoyl, n-C18:0) + Phosphate  (cytosol)
   Genes: NP_602730.1

46. Phosphatidylserine syntase (n-C18:0), EC 2.7.8.8
   CDP-1,2-dioctadecanoylglycerol + L-Serine → CMP + H+ + Phosphatidylserine (dioctadecanoyl, n-C18:0)  (cytosol)
   Genes: NP_603888.1

47. Phosphatidylserine decarboxylase (n-C18:0), EC 4.1.1.65
   H+ + Phosphatidylserine (dioctadecanoyl, n-C18:0) → CO2 + Phosphatidylethanolamine (dioctadecanoyl, n-C18:0)  (cytosol)
   Genes: NP_603252.1

48. Acyl-(acyl carrier protein):phosphate acyltransferase (C18:1)
   H+ + Cis-octadec-11-enoyl-[acyl-carrier protein] (n-C18:1) + Phosphate → Acyl carrier protein + Octadecanoyl-phosphate (n-C18:1)  (cytosol)
   Genes: NP_603054.1

49. Acyl-phosphate:glycerol-3-phosphate acyltransferase (C18:1)
   Glycerol 3-phosphate + Octadecanoyl-phosphate (n-C18:1) → 1-octadec-11-enoyl-sn-glycerol 3-phosphate + H+ + Phosphate  (cytosol)
   Genes: NP_603434.1

50. 1-octadec-7-enoyl-sn-glycerol 3-phosphate O-acyltransferase (n-C18:1), EC 2.3.1.51
   1-octadec-11-enoyl-sn-glycerol 3-phosphate + Cis-octadec-11-enoyl-[acyl-carrier protein] (n-C18:1) → Acyl carrier protein + 1,2-dioctadec-11-enoyl-sn-glycerol 3-phosphate  (cytosol)

51. CDP-diacylglycerol synthetase (n-C18:1), EC 2.7.7.41
   CTP + H+ + 1,2-dioctadec-11-enoyl-sn-glycerol 3-phosphate → CDP-1,2-dioctadec-11-enoylglycerol + Diphosphate  (cytosol)
   Genes: NP_603908.1 or NP_604205.1

52. Phosphatidylglycerol synthase (n-C18:1), EC 2.7.8.5
   CDP-1,2-dioctadec-11-enoylglycerol + Glycerol 3-phosphate → CMP + H+ + Phosphatidylglycerophosphate (dioctadec-11-enoyl, n-C18:1)  (cytosol)
   Genes: NP_602525.1

53. Phosphatidylserine syntase (n-C18:1), EC 2.7.8.8
   CDP-1,2-dioctadec-11-enoylglycerol + L-Serine → CMP + H+ + Phosphatidylserine (dioctadec-11-enoyl, n-C18:1)  (cytosol)
   Genes: NP_603888.1

54. Phosphatidylserine decarboxylase (n-C18:1), EC 4.1.1.65
   H+ + Phosphatidylserine (dioctadec-11-enoyl, n-C18:1) → CO2 + Phosphatidylethanolamine (dioctadec-11-enoyl, n-C18:1)  (cytosol)
   Genes: NP_603252.1

55. Diacylglycerol kinase (n-C16:1)
   1,2-Diacyl-sn-glycerol (dihexadec-9-enoyl, n-C16:1) + ATP → ADP + H+ + 1,2-dihexadec-9-enoyl-sn-glycerol 3-phosphate  (cytosol)

56. Glycerophosphodiester phosphodiesterase (Glycerophosphocholine), EC 3.1.4.46
   Sn-Glycero-3-phosphocholine + H2O → Choline + Glycerol 3-phosphate + H+  (cytosol)
   Genes: NP_602691.1 or NP_602708.1 or NP_603085.1

57. Glycerol-3-phosphate acyltransferase (C12:0), EC 2.3.1.15
   Dodecanoyl-ACP (n-C12:0ACP) + Glycerol 3-phosphate → 1-dodecanoyl-sn-glycerol 3-phosphate + Acyl carrier protein  (cytosol)
   Genes: NP_603054.1

58. Glycerol-3-phosphate acyltransferase (C14:0), EC 2.3.1.15
   Glycerol 3-phosphate + Myristoyl-ACP (n-C14:0ACP) → 1-tetradecanoyl-sn-glycerol 3-phosphate + Acyl carrier protein  (cytosol)
   Genes: NP_603054.1

59. Glycerol-3-phosphate acyltransferase (C16:0), EC 2.3.1.15
   Glycerol 3-phosphate + Palmitoyl-ACP (n-C16:0ACP) → 1-hexadecanoyl-sn-glycerol 3-phosphate + Acyl carrier protein  (cytosol)
   Genes: NP_603054.1

60. Glycerol-3-phosphate acyltransferase (C16:1), EC 2.3.1.15
   Glycerol 3-phosphate + Cis-hexadec-9-enoyl-[acyl-carrier protein] (n-C16:1) → 1-hexadec-9-enoyl-sn-glycerol 3-phosphate + Acyl carrier protein  (cytosol)
   Genes: NP_603054.1

61. Glycerol-3-phosphate acyltransferase (C18:0), EC 2.3.1.15
   Glycerol 3-phosphate + Octadecanoyl-ACP (n-C18:0ACP) → 1-octadecanoyl-sn-glycerol 3-phosphate + Acyl carrier protein  (cytosol)
   Genes: NP_603054.1

62. Glycerol-3-phosphate acyltransferase (C18:1), EC 2.3.1.15
   Glycerol 3-phosphate + Cis-octadec-11-enoyl-[acyl-carrier protein] (n-C18:1) → 1-octadec-11-enoyl-sn-glycerol 3-phosphate + Acyl carrier protein  (cytosol)
   Genes: NP_603054.1

63. Glycerol-3-phosphate dehydrogenase (NAD), EC 1.1.1.94
   Glycerol 3-phosphate + NAD+ ⇌ Dihydroxyacetone phosphate + H+ + NADH  (cytosol)
   Genes: NP_603090.1 or NP_603803.1

64. Glycerophosphodiester phosphodiesterase (Glycerophosphocholine), EC 3.1.4.46
   Sn-Glycero-3-phosphocholine + H2O → Choline + Glycerol 3-phosphate + H+  (periplasm)
   Genes: NP_602708.1

65. Glycerophosphodiester phosphodiesterase (Glycerophosphoserine), EC 3.1.4.46
   Glycerophosphoserine + H2O → Glycerol 3-phosphate + H+ + L-Serine  (cytosol)
   Genes: NP_602708.1

66. Glycerophosphodiester phosphodiesterase (Glycerophosphoserine), EC 3.1.4.46
   Glycerophosphoserine + H2O → Glycerol 3-phosphate + H+ + L-Serine  (periplasm)
   Genes: NP_602708.1

67. Glycerophosphodiester phosphodiesterase (Glycerophosphoinositol), EC 3.1.4.44
   Sn-Glycero-3-phospho-1-inositol + H2O → Glycerol 3-phosphate + H+ + Myo-Inositol  (cytosol)
   Genes: NP_602708.1

68. Glycerophosphodiester phosphodiesterase (Glycerophosphoinositol), EC 3.1.4.44
   Sn-Glycero-3-phospho-1-inositol + H2O → Glycerol 3-phosphate + H+ + Myo-Inositol  (periplasm)
   Genes: NP_602708.1

69. Lysophospholipase L2 (2-acylglycerophosphoethanolamine, n-C12:0)
   2-Acyl-sn-glycero-3-phosphoethanolamine (n-C12:0) + H2O → Dodecanoate (n-C12:0) + Sn-Glycero-3-phosphoethanolamine + H+  (cytosol)

70. 2-acyl-glycerophospho-ethanolamine acyltransferase (n-C12:0)
   2-Acyl-sn-glycero-3-phosphoethanolamine (n-C12:0) + ATP + Dodecanoate (n-C12:0) → AMP + Phosphatidylethanolamine (didodecanoyl, n-C12:0) + Diphosphate  (cytosol)
   Genes: NP_603764.1

71. 2-acyl-glycerophospho-glycerol acyltransferase (n-C12:0)
   2-Acyl-sn-glycero-3-phosphoglycerol (n-C12:0) + ATP + Dodecanoate (n-C12:0) → AMP + Phosphatidylglycerol (didodecanoyl, n-C12:0) + Diphosphate  (cytosol)
   Genes: NP_603764.1

72. Glycerophosphodiester phosphodiesterase (Glycerophosphoethanolamine), EC 3.1.4.46
   Sn-Glycero-3-phosphoethanolamine + H2O → Ethanolamine + Glycerol 3-phosphate + H+  (cytosol)
   Genes: NP_602691.1 or NP_602708.1

73. Lysophospholipase L2 (2-acylglycerophosphoethanolamine, n-C14:0)
   2-Acyl-sn-glycero-3-phosphoethanolamine (n-C14:0) + H2O → Sn-Glycero-3-phosphoethanolamine + H+ + Tetradecanoate (n-C14:0)  (cytosol)

74. 2-acyl-glycerophospho-ethanolamine acyltransferase (n-C14:0)
   2-Acyl-sn-glycero-3-phosphoethanolamine (n-C14:0) + ATP + Tetradecanoate (n-C14:0) → AMP + Phosphatidylethanolamine (ditetradecanoyl, n-C14:0) + Diphosphate  (cytosol)
   Genes: NP_603764.1

75. 2-acyl-glycerophospho-glycerol acyltransferase (n-C14:0)
   2-Acyl-sn-glycero-3-phosphoglycerol (n-C14:0) + ATP + Tetradecanoate (n-C14:0) → AMP + Phosphatidylglycerol (ditetradecanoyl, n-C14:0) + Diphosphate  (cytosol)
   Genes: NP_603764.1

76. Lysophospholipase L2 (2-acylglycerophosphoethanolamine, n-C16:1)
   2-Acyl-sn-glycero-3-phosphoethanolamine (n-C16:1) + H2O → Sn-Glycero-3-phosphoethanolamine + H+ + Hexadecenoate (n-C16:1)  (cytosol)

77. 2-acyl-glycerophospho-ethanolamine acyltransferase (n-C16:1)
   2-Acyl-sn-glycero-3-phosphoethanolamine (n-C16:1) + ATP + Hexadecenoate (n-C16:1) → AMP + Phosphatidylethanolamine (dihexadec-9enoyl, n-C16:1) + Diphosphate  (cytosol)
   Genes: NP_603764.1

78. 2-acyl-glycerophospho-glycerol acyltransferase (n-C16:1)
   2-Acyl-sn-glycero-3-phosphoglycerol (n-C16:1) + ATP + Hexadecenoate (n-C16:1) → AMP + Phosphatidylglycerol (dihexadec-9-enoyl, n-C16:1) + Diphosphate  (cytosol)
   Genes: NP_603764.1

79. Lysophospholipase L2 (2-acylglycerophosphoethanolamine, n-C18:1)
   2-Acyl-sn-glycero-3-phosphoethanolamine (n-C18:1) + H2O → Sn-Glycero-3-phosphoethanolamine + H+ + Octadecenoate (n-C18:1)  (cytosol)

80. 2-acyl-glycerophospho-ethanolamine acyltransferase (n-C18:1)
   2-Acyl-sn-glycero-3-phosphoethanolamine (n-C18:1) + ATP + Octadecenoate (n-C18:1) → AMP + Phosphatidylethanolamine (dioctadec-11-enoyl, n-C18:1) + Diphosphate  (cytosol)
   Genes: NP_603764.1

81. 2-acyl-glycerophospho-glycerol acyltransferase (n-C18:1)
   2-Acyl-sn-glycero-3-phosphoglycerol (n-C18:1) + ATP + Octadecenoate (n-C18:1) → AMP + Phosphatidylglycerol (dioctadec-11-enoyl, n-C18:1) + Diphosphate  (cytosol)
   Genes: NP_603764.1

82. Lysophospholipase L2 (2-acylglycerophosphoglycerol, n-C12:0)
   2-Acyl-sn-glycero-3-phosphoglycerol (n-C12:0) + H2O → Dodecanoate (n-C12:0) + Glycerophosphoglycerol + H+  (cytosol)

83. Glycerophosphodiester phosphodiesterase (Glycerophosphoglycerol), EC 3.1.4.46
   Glycerophosphoglycerol + H2O → Glycerol + Glycerol 3-phosphate + H+  (cytosol)
   Genes: NP_602691.1 or NP_602708.1

84. Lysophospholipase L2 (2-acylglycerophosphoglycerol, n-C14:0)
   2-Acyl-sn-glycero-3-phosphoglycerol (n-C14:0) + H2O → Glycerophosphoglycerol + H+ + Tetradecanoate (n-C14:0)  (cytosol)

85. Lysophospholipase L2 (2-acylglycerophosphoglycerol, n-C14:1)
   2-Acyl-sn-glycero-3-phosphoglycerol (n-C14:1) + H2O → Glycerophosphoglycerol + H+ + Tetradecenoate (n-C14:1)  (cytosol)

86. 2-acyl-glycerophospho-ethanolamine acyltransferase (n-C14:1)
   2-Acyl-sn-glycero-3-phosphoethanolamine (n-C14:1) + ATP + Tetradecenoate (n-C14:1) → AMP + Phosphatidylethanolamine (ditetradec-7-enoyl, n-C14:1) + Diphosphate  (cytosol)
   Genes: NP_603764.1

87. 2-acyl-glycerophospho-glycerol acyltransferase (n-C14:1)
   2-Acyl-sn-glycero-3-phosphoglycerol (n-C14:1) + ATP + Tetradecenoate (n-C14:1) → AMP + Phosphatidylglycerol (ditetradec-7-enoyl, n-C14:1) + Diphosphate  (cytosol)
   Genes: NP_603764.1

88. Phosphatidate phosphatase (periplasmic, n-C16:1)
   H2O + 1,2-dihexadec-9-enoyl-sn-glycerol 3-phosphate → 1,2-Diacyl-sn-glycerol (dihexadec-9-enoyl, n-C16:1) + Phosphate  (periplasm)

89. Phosphatidylglycerol phosphate phosphatase (periplasm, n-C14:0), EC 3.1.3.27
   H2O + Phosphatidylglycerophosphate (didodecanoyl, n-C12:0) → Phosphatidylglycerol (didodecanoyl, n-C12:0) + Phosphate  (periplasm)
   Genes: NP_602730.1

90. Phospholipase A1 (phosphatidylglycerol, n-C12:0) (periplasm)
   H2O + Phosphatidylglycerol (didodecanoyl, n-C12:0) → 2-Acyl-sn-glycero-3-phosphoglycerol (n-C12:0) + Dodecanoate (n-C12:0) + H+  (periplasm)

91. Phosphatidylglycerol phosphate phosphatase (periplasm, n-C14:0)
   H2O + Phosphatidylglycerophosphate (ditetradecanoyl, n-C14:0) → Phosphatidylglycerol (ditetradecanoyl, n-C14:0) + Phosphate  (periplasm)
   Genes: NP_602730.1

92. Phospholipase A1 (phosphatidylglycerol, n-C14:0) (periplasm)
   H2O + Phosphatidylglycerol (ditetradecanoyl, n-C14:0) → 2-Acyl-sn-glycero-3-phosphoglycerol (n-C14:0) + H+ + Tetradecanoate (n-C14:0)  (periplasm)

93. Phosphatidylglycerol phosphate phosphatase (periplasm, n-C14:1)
   H2O + Phosphatidylglycerophosphate (ditetradec-7-enoyl, n-C14:1) → Phosphatidylglycerol (ditetradec-7-enoyl, n-C14:1) + Phosphate  (periplasm)
   Genes: NP_602730.1

94. Phospholipase A1 (phosphatidylglycerol, n-C14:1) (periplasm)
   H2O + Phosphatidylglycerol (ditetradec-7-enoyl, n-C14:1) → 2-Acyl-sn-glycero-3-phosphoglycerol (n-C14:1) + H+ + Tetradecenoate (n-C14:1)  (periplasm)

95. Phosphatidylglycerol phosphate phosphatase (periplasm, n-C16:0), EC 3.1.3.27
   H2O + Phosphatidylglycerophosphate (dihexadecanoyl, n-C16:0) → Phosphatidylglycerol (dihexadecanoyl, n-C16:0) + Phosphate  (periplasm)
   Genes: NP_602730.1

96. Phospholipase A1 (phosphatidylglycerol, n-C16:0) (periplasm)
   H2O + Phosphatidylglycerol (dihexadecanoyl, n-C16:0) → 2-Acyl-sn-glycero-3-phosphoglycerol (n-C16:0) + H+ + Hexadecanoate (n-C16:0)  (periplasm)

97. Phospholipase A2 (phosphatidylglycerol, n-C16:0) (periplasm)
   H2O + Phosphatidylglycerol (dihexadecanoyl, n-C16:0) → 1-Acyl-sn-glycero-3-phosphoglycerol (n-C16:0) + H+ + Hexadecanoate (n-C16:0)  (periplasm)

98. Lysophospholipase L1 (2-acylglycerophosphoglycerol, n-C16:0) (periplasm)
   1-Acyl-sn-glycero-3-phosphoglycerol (n-C16:0) + H2O → Glycerophosphoglycerol + H+ + Hexadecanoate (n-C16:0)  (periplasm)

99. Glycerophosphodiester phosphodiesterase (Glycerophosphoglycerol), EC 3.1.4.46
   Glycerophosphoglycerol + H2O → Glycerol + Glycerol 3-phosphate + H+  (periplasm)
   Genes: NP_602708.1

100. Phosphatidylglycerol phosphate phosphatase (periplasm, n-C16:1), EC 3.1.3.27
   H2O + Phosphatidylglycerophosphate (dihexadec-9-enoyl, n-C16:1) → Phosphatidylglycerol (dihexadec-9-enoyl, n-C16:1) + Phosphate  (periplasm)
   Genes: NP_602730.1

101. Phospholipase A1 (phosphatidylglycerol, n-C16:1) (periplasm)
   H2O + Phosphatidylglycerol (dihexadec-9-enoyl, n-C16:1) → 2-Acyl-sn-glycero-3-phosphoglycerol (n-C16:1) + H+ + Hexadecenoate (n-C16:1)  (periplasm)

102. Phospholipase A2 (phosphatidylglycerol, n-C16:1) (periplasm)
   H2O + Phosphatidylglycerol (dihexadec-9-enoyl, n-C16:1) → 1-Acyl-sn-glycero-3-phosphoglycerol (n-C16:1) + H+ + Hexadecenoate (n-C16:1)  (periplasm)

103. Lysophospholipase L1 (2-acylglycerophosphoglycerol, n-C16:1) (periplasm)
   1-Acyl-sn-glycero-3-phosphoglycerol (n-C16:1) + H2O → Glycerophosphoglycerol + H+ + Hexadecenoate (n-C16:1)  (periplasm)

104. Phosphatidylglycerol phosphate phosphatase (periplasm, n-C18:0), EC 3.1.3.27
   H2O + Phosphatidylglycerophosphate (dioctadecanoyl, n-C18:0) → Phosphatidylglycerol (dioctadecanoyl, n-C18:0) + Phosphate  (periplasm)
   Genes: NP_602730.1

105. Phospholipase A2 (phosphatidylglycerol, n-C18:0) (periplasm)
   H2O + Phosphatidylglycerol (dioctadecanoyl, n-C18:0) → 1-Acyl-sn-glycero-3-phosphoglycerol (n-C18:0) + H+ + Octadecanoate (n-C18:0)  (periplasm)

106. Lysophospholipase L1 (2-acylglycerophosphoglycerol, n-C18:0) (periplasm)
   1-Acyl-sn-glycero-3-phosphoglycerol (n-C18:0) + H2O → Glycerophosphoglycerol + H+ + Octadecanoate (n-C18:0)  (periplasm)

107. Phosphatidylglycerol phosphate phosphatase (periplasm, n-C18:1), EC 3.1.3.27
   H2O + Phosphatidylglycerophosphate (dioctadec-11-enoyl, n-C18:1) → Phosphatidylglycerol (dioctadec-11-enoyl, n-C18:1) + Phosphate  (periplasm)
   Genes: NP_602730.1

108. Phospholipase A1 (phosphatidylglycerol, n-C18:1) (periplasm)
   H2O + Phosphatidylglycerol (dioctadec-11-enoyl, n-C18:1) → 2-Acyl-sn-glycero-3-phosphoglycerol (n-C18:1) + H+ + Octadecenoate (n-C18:1)  (periplasm)

109. Phospholipase A2 (phosphatidylglycerol, n-C18:1) (periplasm)
   H2O + Phosphatidylglycerol (dioctadec-11-enoyl, n-C18:1) → 1-Acyl-sn-glycero-3-phosphoglycerol (n-C18:1) + H+ + Octadecenoate (n-C18:1)  (periplasm)

110. Lysophospholipase L1 (2-acylglycerophosphoglycerol, n-C18:1) (periplasm)
   1-Acyl-sn-glycero-3-phosphoglycerol (n-C18:1) + H2O → Glycerophosphoglycerol + H+ + Octadecenoate (n-C18:1)  (periplasm)

111. Phospholipase A1 (phosphatidylethanolamine, n-C12:0) (periplasm)
   H2O + Phosphatidylethanolamine (didodecanoyl, n-C12:0) → 2-Acyl-sn-glycero-3-phosphoethanolamine (n-C12:0) + Dodecanoate (n-C12:0) + H+  (periplasm)

112. Phospholipase A1 (phosphatidylethanolamine, n-C14:0) (periplasm)
   H2O + Phosphatidylethanolamine (ditetradecanoyl, n-C14:0) → 2-Acyl-sn-glycero-3-phosphoethanolamine (n-C14:0) + H+ + Tetradecanoate (n-C14:0)  (periplasm)

113. Phospholipase A1 (phosphatidylethanolamine, n-C14:1) (periplasm)
   H2O + Phosphatidylethanolamine (ditetradec-7-enoyl, n-C14:1) → 2-Acyl-sn-glycero-3-phosphoethanolamine (n-C14:1) + H+ + Tetradecenoate (n-C14:1)  (periplasm)

114. Phospholipase A1 (phosphatidylethanolamine, n-C16:1) (periplasm)
   H2O + Phosphatidylethanolamine (dihexadec-9enoyl, n-C16:1) → 2-Acyl-sn-glycero-3-phosphoethanolamine (n-C16:1) + H+ + Hexadecenoate (n-C16:1)  (periplasm)

115. Phospholipase A1 (phosphatidylethanolamine, n-C18:1) (periplasm)
   H2O + Phosphatidylethanolamine (dioctadec-11-enoyl, n-C18:1) → 2-Acyl-sn-glycero-3-phosphoethanolamine (n-C18:1) + H+ + Octadecenoate (n-C18:1)  (periplasm)

116. Phospholipase A2 (phosphatidate, n-C14:0) (periplasm), EC 3.1.1.4
   H2O + 1,2-ditetradecanoyl-sn-glycerol 3-phosphate → 1-tetradecanoyl-sn-glycerol 3-phosphate + H+ + Tetradecanoate (n-C14:0)  (periplasm)

117. Lysophospholipase L1 (2-acylglycerophosphotidate, n-C14:0) (periplasm), EC 3.1.1.5
   1-tetradecanoyl-sn-glycerol 3-phosphate + H2O → Glycerol 3-phosphate + H+ + Tetradecanoate (n-C14:0)  (periplasm)

118. Phospholipase A2 (phosphatidate, n-C16:0) (periplasm), EC 3.1.1.4
   H2O + 1,2-dihexadecanoyl-sn-glycerol 3-phosphate → 1-hexadecanoyl-sn-glycerol 3-phosphate + H+ + Hexadecanoate (n-C16:0)  (periplasm)

119. Lysophospholipase L1 (2-acylglycerophosphotidate, n-C16:0) (periplasm), EC 3.1.1.5
   1-hexadecanoyl-sn-glycerol 3-phosphate + H2O → Glycerol 3-phosphate + H+ + Hexadecanoate (n-C16:0)  (periplasm)

120. Phospholipase A2 (phosphatidate, n-C18:0) (periplasm), EC 3.1.1.4
   H2O + 1,2-dioctadecanoyl-sn-glycerol 3-phosphate → 1-octadecanoyl-sn-glycerol 3-phosphate + H+ + Octadecanoate (n-C18:0)  (periplasm)

121. Lysophospholipase L1 (2-acylglycerophosphotidate, n-C18:0) (periplasm), EC 3.1.1.5
   1-octadecanoyl-sn-glycerol 3-phosphate + H2O → Glycerol 3-phosphate + H+ + Octadecanoate (n-C18:0)  (periplasm)

122. Phospholipase A2 (phosphatidate, n-C18:1) (periplasm)
   H2O + 1,2-dioctadec-11-enoyl-sn-glycerol 3-phosphate → 1-octadec-11-enoyl-sn-glycerol 3-phosphate + H+ + Octadecenoate (n-C18:1)  (periplasm)

123. Lysophospholipase L1 (2-acylglycerophosphotidate, n-C18:1) (periplasm)
   1-octadec-11-enoyl-sn-glycerol 3-phosphate + H2O → Glycerol 3-phosphate + H+ + Octadecenoate (n-C18:1)  (periplasm)

124. Phospholipase A2 (phosphatidylethanolamine, n-C16:0) (periplasm)
   H2O + Phosphatidylethanolamine (dihexadecanoyl, n-C16:0) → 1-Acyl-sn-glycero-3-phosphoethanolamine (n-C16:0) + H+ + Hexadecanoate (n-C16:0)  (periplasm)

125. Lysophospholipase L1 (2-acylglycerophosphoethanolamine, n-C16:0) (periplasm)
   1-Acyl-sn-glycero-3-phosphoethanolamine (n-C16:0) + H2O → Sn-Glycero-3-phosphoethanolamine + H+ + Hexadecanoate (n-C16:0)  (periplasm)

126. Glycerophosphodiester phosphodiesterase (Glycerophosphoethanolamine), EC 3.1.4.46
   Sn-Glycero-3-phosphoethanolamine + H2O → Ethanolamine + Glycerol 3-phosphate + H+  (periplasm)
   Genes: NP_602708.1

127. Phospholipase A2 (phosphatidylethanolamine, n-C18:0) (periplasm)
   H2O + Phosphatidylethanolamine (dioctadecanoyl, n-C18:0) → 1-Acyl-sn-glycero-3-phosphoethanolamine (n-C18:0) + H+ + Octadecanoate (n-C18:0)  (periplasm)

128. Lysophospholipase L1 (2-acylglycerophosphoethanolamine, n-C18:0) (periplasm)
   1-Acyl-sn-glycero-3-phosphoethanolamine (n-C18:0) + H2O → Sn-Glycero-3-phosphoethanolamine + H+ + Octadecanoate (n-C18:0)  (periplasm)